carveme_model (C-CoMP-STC/GEM-mit1002): Methylglyoxal Metabolism
Organism: an organism or community that the file does not name
3 reactions and 1 gene.
The model file names no subsystems; reactions are grouped by the subsystem or pathway that their identifiers have in BiGG, VMH, KEGG or MetaCyc, so a group may be only a fragment of its pathway.

- Aminoacetone + H2O + O2 => Hydrogen peroxide + Methylglyoxal + Ammonium in the cytosol. Aminoacetone:oxygen oxidoreductase(deaminating)(flavin-containing) (EC 1.4.3.21, 1.4.3.4, 1.4.3.6), no gene assigned.
- H2O + Methylglyoxal => H+ + D-Lactate in the cytosol. Glyoxalase III (EC 4.2.1.130), no gene assigned.
- Dihydroxyacetone phosphate => Methylglyoxal + Phosphate in the cytosol. Methylglyoxal synthase (EC 4.2.3.3), encoded by anvio_prot_seqs_458 (can also be spontaneous).